AGORA2 Campylobacter jejuni subsp jejuni LMG 9879: CoA synthesis
Organism: Campylobacter jejuni subsp jejuni LMG 9879
12 reactions and 11 genes.

reaction | equation | compartment | EC | gene rule | PMID
acyl-carrier protein synthase | apoprotein + Coenzyme A -> acyl carrier protein + proton + adenosine 3,5-bismonophosphate(4-) | cytosol | 2.7.8.7 | CJE120_RS04905 | -
ATP:Pantothenate 4-Phosphotransferase | ATP + pantetheine <-> ADP + proton + Pantetheine 4-phosphate | cytosol | 2.7.1.33 | 889245.3.651_9.peg | -
Phosphopantetheine Adenylyltransferase (Ec 2.7.7.3) | ATP + proton + Pantetheine 4-phosphate -> Dephospho-CoA + Diphosphate | cytosol | - | 889245.3.1644_15.peg | -
Dephospho Coenzyme A Kinase | ATP + Dephospho-CoA -> ADP + Coenzyme A + proton | cytosol | 2.7.1.24 | 889245.3.53_12.peg | -
2 dehydropantoate formaldehyde lyase 3 methyl 2 oxobutanoate forming | 2-Dehydropantoate <-> 3-methyl-2-oxobutanoate + formaldehyde | cytosol | - | CJE120_RS02840 | -
3-methyl-2-oxobutanoate hydroxymethyltransferase | 3-methyl-2-oxobutanoate + Water + 5,10-Methylenetetrahydrofolate -> 2-Dehydropantoate + 5,6,7,8-Tetrahydrofolate | cytosol | 2.1.2.11 | 889245.3.909.peg | -
2 dehydropantoate 2 reductase | 2-Dehydropantoate + proton + Nicotinamide adenine dinucleotide phosphate - reduced <-> Nicotinamide adenine dinucleotide phosphate + (R)-Pantoate | cytosol | 1.1.1.169 | WP_002858483.1 or CJE120_RS02050 | -
pantothenate synthase | beta-alanine + ATP + (R)-Pantoate -> AMP + proton + (R)-Pantothenate + Diphosphate | cytosol | 6.3.2.1 | 889245.3.910.peg | -
Pantothenate Kinase | ATP + (R)-Pantothenate -> D-4-Phosphopantothenate + ADP + proton | cytosol | 2.7.1.33 | 889245.3.651_9.peg | -
Phosphopantothenate-Cysteine Ligase | D-4-Phosphopantothenate + ATP + L-cysteine -> N-((R)-4-Phosphopantothenoyl)-L-cysteine + AMP + proton + Diphosphate | cytosol | 6.3.2.-, 6.3.2.5 | CJE120_RS02380 | -
Phosphopantothenoylcysteine Decarboxylase | N-((R)-4-Phosphopantothenoyl)-L-cysteine + proton -> Carbon dioxide + Pantetheine 4-phosphate | cytosol | 4.1.1.36 | 889245.3.1298.peg | -
(R)-4-Phosphopantothenate:L-Cysteine Ligase Ec:6.3.2.5 | D-4-Phosphopantothenate + CTP + L-cysteine -> N-((R)-4-Phosphopantothenoyl)-L-cysteine + CMP + proton + Diphosphate | cytosol | 6.3.2.5 | 889245.3.1298.peg | -